A KEGG organism pathway
Organism: Bacillus thuringiensis serovar kurstaki HD73 (Prokaryotes > Bacteria > Bacilli > Bacillus) (part 2 of 8)
Derived from the reference map by orthology, which does not show that the pathway is active here.

## Reaction sequence 8
Step 5: Glycerone phosphate <=> D-Glyceraldehyde 3-phosphate. D-Glyceraldehyde 3-phosphate <=> Glycerone phosphate (R01015, EC 5.3.1.1). Catalysed by triosephosphate isomerase (TIM): HD73_5469.
Step 6: D-Glyceraldehyde 3-phosphate <=> 3-Phospho-D-glyceroyl phosphate. D-Glyceraldehyde 3-phosphate + Orthophosphate + NAD+ <=> 3-Phospho-D-glyceroyl phosphate + NADH + H+ (R01061, EC 1.2.1.12, 1.2.1.59). Catalysed by glyceraldehyde 3-phosphate dehydrogenase (phosphorylating): HD73_5471; glyceraldehyde-3-phosphate dehydrogenase (NAD(P)+) (phosphorylating): HD73_4878. Alternatively: D-Glyceraldehyde 3-phosphate + Orthophosphate + NADP+ <=> 3-Phospho-D-glyceroyl phosphate + NADPH + H+ (R01063, EC 1.2.1.59). Catalysed by glyceraldehyde-3-phosphate dehydrogenase (NAD(P)+) (phosphorylating): HD73_4878.
Step 7: 3-Phospho-D-glyceroyl phosphate <=> 3-Phospho-D-glycerate. ATP + 3-Phospho-D-glycerate <=> ADP + 3-Phospho-D-glyceroyl phosphate (R01512, EC 2.7.2.3). Catalysed by phosphoglycerate kinase: HD73_5470.
Step 8: 3-Phospho-D-glycerate <=> 2-Phospho-D-glycerate. 2-Phospho-D-glycerate <=> 3-Phospho-D-glycerate (R01518, EC 5.4.2.11, 5.4.2.12). Catalysed by 2,3-bisphosphoglycerate-dependent phosphoglycerate mutase: HD73_1930, HD73_2242, HD73_2700, HD73_4029, HD73_5341; 2,3-bisphosphoglycerate-independent phosphoglycerate mutase: HD73_5468.
Step 9: 2-Phospho-D-glycerate <=> Phosphoenolpyruvate. 2-Phospho-D-glycerate <=> Phosphoenolpyruvate + H2O (R00658, EC 4.2.1.11). Catalysed by enolase 1/2/3: HD73_5467.
Step 10: Phosphoenolpyruvate <=> Pyruvate. ATP + Pyruvate <=> ADP + Phosphoenolpyruvate (R00200, EC 2.7.1.40). Catalysed by pyruvate kinase: HD73_3586, HD73_4893.

## Reaction sequence 9
Step 1: 5-Phospho-alpha-D-ribose 1-diphosphate <=> 1-(5-Phospho-D-ribosyl)-ATP. 1-(5-Phospho-D-ribosyl)-ATP + Diphosphate <=> ATP + 5-Phospho-alpha-D-ribose 1-diphosphate (R01071, EC 2.4.2.17). Catalysed by ATP phosphoribosyltransferase: HD73_1635; ATP phosphoribosyltransferase regulatory subunit: HD73_1634.
Step 2: 1-(5-Phospho-D-ribosyl)-ATP <=> Phosphoribosyl-AMP. 1-(5-Phospho-D-ribosyl)-ATP + H2O <=> Phosphoribosyl-AMP + Diphosphate (R04035, EC 3.6.1.31). Catalysed by phosphoribosyl-ATP pyrophosphohydrolase: HD73_1642.
Step 3: Phosphoribosyl-AMP <=> 5-(5-Phospho-D-ribosylaminoformimino)-1-(5-phosphoribosyl)-imidazole-4-carboxamide. Phosphoribosyl-AMP + H2O <=> 5-(5-Phospho-D-ribosylaminoformimino)-1-(5-phosphoribosyl)-imidazole-4-carboxamide (R04037, EC 3.5.4.19). Catalysed by phosphoribosyl-AMP cyclohydrolase: HD73_1641.
Step 4: 5-(5-Phospho-D-ribosylaminoformimino)-1-(5-phosphoribosyl)-imidazole-4-carboxamide <=> N-(5'-Phospho-D-1'-ribulosylformimino)-5-amino-1-(5''-phospho-D-ribosyl)-4-imidazolecarboxamide (R04640, EC 5.3.1.16). Catalysed by phosphoribosylformimino-5-aminoimidazole carboxamide ribotide isomerase: HD73_1639.
Step 5: N-(5'-Phospho-D-1'-ribulosylformimino)-5-amino-1-(5''-phospho-D-ribosyl)-4-imidazolecarboxamide <=> D-erythro-1-(Imidazol-4-yl)glycerol 3-phosphate. N-(5'-Phospho-D-1'-ribulosylformimino)-5-amino-1-(5''-phospho-D-ribosyl)-4-imidazolecarboxamide + L-Glutamine <=> D-erythro-1-(Imidazol-4-yl)glycerol 3-phosphate + 1-(5'-Phosphoribosyl)-5-amino-4-imidazolecarboxamide + L-Glutamate (R04558, EC 4.3.2.10). Catalysed by imidazole glycerol-phosphate synthase subunit HisF: HD73_1640; imidazole glycerol-phosphate synthase subunit HisH: HD73_1638.
Step 6: D-erythro-1-(Imidazol-4-yl)glycerol 3-phosphate <=> 3-(Imidazol-4-yl)-2-oxopropyl phosphate. D-erythro-1-(Imidazol-4-yl)glycerol 3-phosphate <=> 3-(Imidazol-4-yl)-2-oxopropyl phosphate + H2O (R03457, EC 4.2.1.19). Catalysed by imidazoleglycerol-phosphate dehydratase: HD73_1637.
Step 7: 3-(Imidazol-4-yl)-2-oxopropyl phosphate <=> L-Histidinol phosphate. L-Histidinol phosphate + 2-Oxoglutarate <=> 3-(Imidazol-4-yl)-2-oxopropyl phosphate + L-Glutamate (R03243, EC 2.6.1.9). Catalysed by histidinol-phosphate aminotransferase: HD73_1748, HD73_3029.
Step 8: L-Histidinol phosphate <=> L-Histidinol. L-Histidinol phosphate + H2O <=> L-Histidinol + Orthophosphate (R03013, EC 3.1.3.15). Catalysed by histidinol-phosphatase (PHP family): HD73_1643.
Step 9: L-Histidinol <=> L-Histidinal. L-Histidinol + NAD+ <=> L-Histidinal + NADH + H+ (R03012, EC 1.1.1.23). Catalysed by histidinol dehydrogenase: HD73_1636.
Step 10: L-Histidinal <=> L-Histidine. L-Histidinal + H2O + NAD+ <=> L-Histidine + NADH + H+ (R01163, EC 1.1.1.23). Catalysed by histidinol dehydrogenase: HD73_1636.

## Reaction sequence 10
Step 1: L-Aspartate <=> 4-Phospho-L-aspartate. ATP + L-Aspartate <=> ADP + 4-Phospho-L-aspartate (R00480, EC 2.7.2.4). Catalysed by aspartate kinase: HD73_1997, HD73_4084.
Step 2: 4-Phospho-L-aspartate <=> L-Aspartate 4-semialdehyde. L-Aspartate 4-semialdehyde + Orthophosphate + NADP+ <=> 4-Phospho-L-aspartate + NADPH + H+ (R02291, EC 1.2.1.11). Catalysed by aspartate-semialdehyde dehydrogenase: HD73_2648, HD73_4085.
Step 3: L-Aspartate 4-semialdehyde <=> (2S,4S)-4-Hydroxy-2,3,4,5-tetrahydrodipicolinate. L-Aspartate 4-semialdehyde + Pyruvate <=> (2S,4S)-4-Hydroxy-2,3,4,5-tetrahydrodipicolinate + H2O (R10147, EC 4.3.3.7). Catalysed by 4-hydroxy-tetrahydrodipicolinate synthase: HD73_3145, HD73_4083.
Step 4: (2S,4S)-4-Hydroxy-2,3,4,5-tetrahydrodipicolinate <=> 2,3,4,5-Tetrahydrodipicolinate. 2,3,4,5-Tetrahydrodipicolinate + NAD+ + H2O <=> (2S,4S)-4-Hydroxy-2,3,4,5-tetrahydrodipicolinate + NADH + H+ (R04198, EC 1.17.1.8). Catalysed by 4-hydroxy-tetrahydrodipicolinate reductase: HD73_1765. Alternatively: 2,3,4,5-Tetrahydrodipicolinate + NADP+ + H2O <=> (2S,4S)-4-Hydroxy-2,3,4,5-tetrahydrodipicolinate + NADPH + H+ (R04199, EC 1.17.1.8). Catalysed by 4-hydroxy-tetrahydrodipicolinate reductase: HD73_1765.
Step 5: 2,3,4,5-Tetrahydrodipicolinate <=> N-Acetyl-L-2-amino-6-oxopimelate. 2,3,4,5-Tetrahydrodipicolinate + Acetyl-CoA + H2O <=> N-Acetyl-L-2-amino-6-oxopimelate + CoA (R04364, EC 2.3.1.89). Catalysed by tetrahydrodipicolinate N-acetyltransferase: HD73_4265.
Step 6: N-Acetyl-L-2-amino-6-oxopimelate <=> N6-Acetyl-LL-2,6-diaminoheptanedioate. N6-Acetyl-LL-2,6-diaminoheptanedioate + 2-Oxoglutarate <=> N-Acetyl-L-2-amino-6-oxopimelate + L-Glutamate (R04467, EC 2.6.1.-). Catalysed by aminotransferase: HD73_4294.
Step 7: N6-Acetyl-LL-2,6-diaminoheptanedioate <=> LL-2,6-Diaminoheptanedioate. N6-Acetyl-LL-2,6-diaminoheptanedioate + H2O <=> Acetate + LL-2,6-Diaminoheptanedioate (R02733, EC 3.5.1.47). Catalysed by N-acetyldiaminopimelate deacetylase: HD73_4264.
Step 8: LL-2,6-Diaminoheptanedioate <=> meso-2,6-Diaminoheptanedioate (R02735, EC 5.1.1.7). Catalysed by diaminopimelate epimerase: HD73_5302.
Step 9: meso-2,6-Diaminoheptanedioate <=> L-Lysine. meso-2,6-Diaminoheptanedioate <=> L-Lysine + CO2 (R00451, EC 4.1.1.20). Catalysed by diaminopimelate decarboxylase: HD73_1649.

## Reaction sequence 11 (genes listed for only part of it)
Step 1: L-Aspartate <=> 4-Phospho-L-aspartate. Reaction R00480 (HD73_1997, HD73_4084), as in step 1 of reaction sequence 10.
Step 2: 4-Phospho-L-aspartate <=> L-Aspartate 4-semialdehyde. Reaction R02291 (HD73_2648, HD73_4085), as in step 2 of reaction sequence 10.
Step 3: L-Aspartate 4-semialdehyde <=> L-Homoserine. L-Homoserine + NAD+ <=> L-Aspartate 4-semialdehyde + NADH + H+ (R01773, EC 1.1.1.3). Catalysed by homoserine dehydrogenase: HD73_2130, HD73_3397, HD73_5817. Alternatively: L-Homoserine + NADP+ <=> L-Aspartate 4-semialdehyde + NADPH + H+ (R01775, EC 1.1.1.3). Catalysed by homoserine dehydrogenase: HD73_2130, HD73_3397, HD73_5817.
Step 4: L-Homoserine <=> O-Succinyl-L-homoserine. Succinyl-CoA + L-Homoserine <=> CoA + O-Succinyl-L-homoserine (R01777, EC 2.3.1.46). Catalysed by homoserine O-acetyltransferase/O-succinyltransferase: HD73_5040; homoserine O-succinyltransferase/O-acetyltransferase: HD73_5818.
Step 5: O-Succinyl-L-homoserine <=> L-Cystathionine. O-Succinyl-L-homoserine + L-Cysteine <=> L-Cystathionine + Succinate (R03260, EC 2.5.1.48). Catalysed by cystathionine gamma-synthase: HD73_4560.
Step 6: From the product of step 3: L-Homoserine <=> O-Phospho-L-homoserine. ATP + L-Homoserine <=> ADP + O-Phospho-L-homoserine (R01771, EC 2.7.1.39). Catalysed by homoserine kinase: HD73_2132.
Step 7: O-Phospho-L-homoserine <=> L-Cystathionine. Reaction R13363. No gene is listed for this step.
Step 8: L-Cystathionine <=> L-Homocysteine. L-Cystathionine + H2O <=> L-Homocysteine + Ammonia + Pyruvate (R01286, EC 4.4.1.13). Catalysed by cysteine-S-conjugate beta-lyase: HD73_4561; cysteine-S-conjugate beta-lyase: HD73_5202.
Step 9: L-Homocysteine <=> L-Methionine. 5-Methyltetrahydrofolate + L-Homocysteine <=> Tetrahydrofolate + L-Methionine (R00946, EC 2.1.1.13). Catalysed by 5-methyltetrahydrofolate--homocysteine methyltransferase: HD73_4558; methionine synthase / methylenetetrahydrofolate reductase (NADH): HD73_4559. Alternatively: 5-Methyltetrahydropteroyltri-L-glutamate + L-Homocysteine <=> Tetrahydropteroyltri-L-glutamate + L-Methionine (R04405, EC 2.1.1.14). Catalysed by 5-methyltetrahydropteroyltriglutamate--homocysteine methyltransferase: HD73_4287.

## Reaction sequence 12
Step 1: Malonyl-[acyl-carrier protein] <=> Malonyl-[acp] methyl ester. S-Adenosyl-L-methionine + Malonyl-[acyl-carrier protein] <=> S-Adenosyl-L-homocysteine + Malonyl-[acp] methyl ester (R09543, EC 2.1.1.197). Catalysed by malonyl-CoA O-methyltransferase: HD73_4417.
Step 2: Malonyl-[acp] methyl ester <=> 3-Ketoglutaryl-[acp] methyl ester. Malonyl-[acp] methyl ester + Malonyl-[acyl-carrier protein] <=> 3-Ketoglutaryl-[acp] methyl ester + CO2 + Acyl-carrier protein (R10115, EC 2.3.1.179). Catalysed by 3-oxoacyl-[acyl-carrier-protein] synthase II: HD73_1110, HD73_1405.
Step 3: 3-Ketoglutaryl-[acp] methyl ester <=> 3-Hydroxyglutaryl-[acp] methyl ester. 3-Ketoglutaryl-[acp] methyl ester + NADPH + H+ <=> 3-Hydroxyglutaryl-[acp] methyl ester + NADP+ (R10116, EC 1.1.1.100). Catalysed by 3-oxoacyl-[acyl-carrier protein] reductase: HD73_0162, HD73_2725, HD73_2802, HD73_3590, HD73_3827, HD73_4071, HD73_4136, HD73_4918.
Step 4: 3-Hydroxyglutaryl-[acp] methyl ester <=> Enoylglutaryl-[acp] methyl ester. 3-Hydroxyglutaryl-[acp] methyl ester <=> Enoylglutaryl-[acp] methyl ester + H2O (R10117, EC 4.2.1.59). Catalysed by 3-hydroxyacyl-[acyl-carrier-protein] dehydratase: HD73_3077, HD73_5684.
Step 5: Enoylglutaryl-[acp] methyl ester <=> Glutaryl-[acp] methyl ester. Enoylglutaryl-[acp] methyl ester + NADPH + H+ <=> Glutaryl-[acp] methyl ester + NADP+ (R10118, EC 1.3.1.10). Catalysed by enoyl-[acyl-carrier protein] reductase I: HD73_1447.
Step 6: Glutaryl-[acp] methyl ester <=> 3-Ketopimeloyl-[acp] methyl ester. Glutaryl-[acp] methyl ester + Malonyl-[acyl-carrier protein] <=> 3-Ketopimeloyl-[acp] methyl ester + CO2 + Acyl-carrier protein (R10119, EC 2.3.1.179). Catalysed by 3-oxoacyl-[acyl-carrier-protein] synthase II: HD73_1110, HD73_1405.
Step 7: 3-Ketopimeloyl-[acp] methyl ester <=> 3-Hydroxypimeloyl-[acp] methyl ester. 3-Ketopimeloyl-[acp] methyl ester + NADPH + H+ <=> 3-Hydroxypimeloyl-[acp] methyl ester + NADP+ (R10120, EC 1.1.1.100). Catalysed by 3-oxoacyl-[acyl-carrier protein] reductase: HD73_0162, HD73_2725, HD73_2802, HD73_3590, HD73_3827, HD73_4071, HD73_4136, HD73_4918.
Step 8: 3-Hydroxypimeloyl-[acp] methyl ester <=> Enoylpimeloyl-[acp] methyl ester. 3-Hydroxypimeloyl-[acp] methyl ester <=> Enoylpimeloyl-[acp] methyl ester + H2O (R10121, EC 4.2.1.59). Catalysed by 3-hydroxyacyl-[acyl-carrier-protein] dehydratase: HD73_3077, HD73_5684.
Step 9: Enoylpimeloyl-[acp] methyl ester <=> Pimeloyl-[acyl-carrier protein] methyl ester. Enoylpimeloyl-[acp] methyl ester + NADPH + H+ <=> Pimeloyl-[acyl-carrier protein] methyl ester + NADP+ (R10122, EC 1.3.1.10). Catalysed by enoyl-[acyl-carrier protein] reductase I: HD73_1447.
Step 10: Pimeloyl-[acyl-carrier protein] methyl ester <=> Pimeloyl-[acyl-carrier protein]. Pimeloyl-[acyl-carrier protein] methyl ester + H2O <=> Pimeloyl-[acyl-carrier protein] + Methanol (R09725, EC 3.1.1.85). Catalysed by pimeloyl-[acyl-carrier protein] methyl ester esterase: HD73_4418.

## Reaction sequence 13
Step 1: GTP <=> 2,5-Diamino-6-(5-phospho-D-ribosylamino)pyrimidin-4(3H)-one. GTP + 4 H2O <=> Formate + 2,5-Diamino-6-(5-phospho-D-ribosylamino)pyrimidin-4(3H)-one + 2 Orthophosphate (R00425, EC 3.5.4.25). Catalysed by GTP cyclohydrolase II: HD73_3647; 3,4-dihydroxy 2-butanone 4-phosphate synthase / GTP cyclohydrolase II: HD73_4413.
Step 2: 2,5-Diamino-6-(5-phospho-D-ribosylamino)pyrimidin-4(3H)-one <=> 5-Amino-6-(5'-phosphoribosylamino)uracil. 2,5-Diamino-6-(5-phospho-D-ribosylamino)pyrimidin-4(3H)-one + H2O <=> 5-Amino-6-(5'-phosphoribosylamino)uracil + Ammonia (R03459, EC 3.5.4.26). Catalysed by diaminohydroxyphosphoribosylaminopyrimidine deaminase / 5-amino-6-(5-phosphoribosylamino)uracil reductase: HD73_3646, HD73_4411.
Step 3: 5-Amino-6-(5'-phosphoribosylamino)uracil <=> 5-Amino-6-(5'-phospho-D-ribitylamino)uracil. 5-Amino-6-(5'-phospho-D-ribitylamino)uracil + NADP+ <=> 5-Amino-6-(5'-phosphoribosylamino)uracil + NADPH + H+ (R03458, EC 1.1.1.193). Catalysed by diaminohydroxyphosphoribosylaminopyrimidine deaminase / 5-amino-6-(5-phosphoribosylamino)uracil reductase: HD73_3646, HD73_4411.
Step 4: 5-Amino-6-(5'-phospho-D-ribitylamino)uracil <=> 5-Amino-6-(1-D-ribitylamino)uracil. 5-Amino-6-(5'-phospho-D-ribitylamino)uracil + H2O <=> 5-Amino-6-(1-D-ribitylamino)uracil + Orthophosphate (R07280, EC 3.1.3.104). Catalysed by 5-amino-6-(5-phospho-D-ribitylamino)uracil phosphatase: HD73_1396.
Step 5: New starting compound: D-Ribulose 5-phosphate <=> L-3,4-Dihydroxybutan-2-one 4-phosphate. D-Ribulose 5-phosphate <=> L-3,4-Dihydroxybutan-2-one 4-phosphate + Formate (R07281, EC 4.1.99.12). Catalysed by 3,4-dihydroxy 2-butanone 4-phosphate synthase / GTP cyclohydrolase II: HD73_4413.
Step 6: 5-Amino-6-(1-D-ribitylamino)uracil + L-3,4-Dihydroxybutan-2-one 4-phosphate <=> 6,7-Dimethyl-8-(D-ribityl)lumazine. 5-Amino-6-(1-D-ribitylamino)uracil + L-3,4-Dihydroxybutan-2-one 4-phosphate <=> 6,7-Dimethyl-8-(D-ribityl)lumazine + 2 H2O + Orthophosphate (R04457, EC 2.5.1.78). Catalysed by 6,7-dimethyl-8-ribityllumazine synthase: HD73_4414.
Step 7: 6,7-Dimethyl-8-(D-ribityl)lumazine <=> Riboflavin. 2 6,7-Dimethyl-8-(D-ribityl)lumazine <=> Riboflavin + 5-Amino-6-(1-D-ribitylamino)uracil (R00066, EC 2.5.1.9). Catalysed by riboflavin synthase: HD73_4412.
Step 8: Riboflavin <=> FMN. ATP + Riboflavin <=> ADP + FMN (R00549, EC 2.7.1.26). Catalysed by riboflavin kinase / FMN adenylyltransferase: HD73_4092.
Step 9: FMN <=> FAD. ATP + FMN <=> Diphosphate + FAD (R00161, EC 2.7.7.2). Catalysed by riboflavin kinase / FMN adenylyltransferase: HD73_4092.

## Reaction sequence 14
Step 1: Oxaloacetate <=> Phosphoenolpyruvate. ATP + Oxaloacetate <=> ADP + Phosphoenolpyruvate + CO2 (R00341, EC 4.1.1.49). Catalysed by phosphoenolpyruvate carboxykinase (ATP): HD73_5074.
Step 2: Phosphoenolpyruvate <=> 2-Phospho-D-glycerate. Reaction R00658 (HD73_5467), as in step 9 of reaction sequence 8.
Step 3: 2-Phospho-D-glycerate <=> 3-Phospho-D-glycerate. Reaction R01518 (HD73_1930, HD73_2242, HD73_2700, HD73_4029, HD73_5341, HD73_5468), as in step 8 of reaction sequence 8.
Step 4: 3-Phospho-D-glycerate <=> 3-Phospho-D-glyceroyl phosphate. Reaction R01512 (HD73_5470), as in step 7 of reaction sequence 8.
Step 5: 3-Phospho-D-glyceroyl phosphate <=> D-Glyceraldehyde 3-phosphate. Reaction R01061 (HD73_5471, HD73_4878), as in step 6 of reaction sequence 8. Alternatively: Reaction R01063 (HD73_4878), as in step 6 of reaction sequence 8.
Step 6: D-Glyceraldehyde 3-phosphate <=> Glycerone phosphate. Reaction R01015 (HD73_5469), as in step 5 of reaction sequence 8.
Step 7: Glycerone phosphate + D-Glyceraldehyde 3-phosphate <=> D-Fructose 1,6-bisphosphate. Reaction R01068 (HD73_5742), as in step 4 of reaction sequence 8.
Step 8: D-Fructose 1,6-bisphosphate <=> D-Fructose 6-phosphate. D-Fructose 1,6-bisphosphate + H2O <=> D-Fructose 6-phosphate + Orthophosphate (R00762, EC 3.1.3.11). Catalysed by fructose-1,6-bisphosphatase II: HD73_5331, HD73_5740.

## Reaction sequence 15
Step 1: Chorismate <=> Isochorismate (R01717, EC 5.4.4.2). Catalysed by isochorismate synthase: HD73_2590; menaquinone-specific isochorismate synthase: HD73_5173.
Step 2: Isochorismate <=> 2-Succinyl-5-enolpyruvyl-6-hydroxy-3-cyclohexene-1-carboxylate. Isochorismate + 2-Oxoglutarate <=> 2-Succinyl-5-enolpyruvyl-6-hydroxy-3-cyclohexene-1-carboxylate + CO2 (R08165, EC 2.2.1.9). Catalysed by 2-succinyl-5-enolpyruvyl-6-hydroxy-3-cyclohexene-1-carboxylate synthase: HD73_5172.
Step 3: 2-Succinyl-5-enolpyruvyl-6-hydroxy-3-cyclohexene-1-carboxylate <=> (1R,6R)-6-Hydroxy-2-succinylcyclohexa-2,4-diene-1-carboxylate. 2-Succinyl-5-enolpyruvyl-6-hydroxy-3-cyclohexene-1-carboxylate <=> (1R,6R)-6-Hydroxy-2-succinylcyclohexa-2,4-diene-1-carboxylate + Pyruvate (R08166, EC 4.2.99.20). Catalysed by 2-succinyl-6-hydroxy-2,4-cyclohexadiene-1-carboxylate synthase: HD73_5171.
Step 4: (1R,6R)-6-Hydroxy-2-succinylcyclohexa-2,4-diene-1-carboxylate <=> 2-Succinylbenzoate. 2-Succinylbenzoate + H2O <=> (1R,6R)-6-Hydroxy-2-succinylcyclohexa-2,4-diene-1-carboxylate (R04031, EC 4.2.1.113). Catalysed by o-succinylbenzoate synthase: HD73_5164.
Step 5: 2-Succinylbenzoate <=> 2-Succinylbenzoyl-CoA. ATP + 2-Succinylbenzoate + CoA <=> AMP + Diphosphate + 2-Succinylbenzoyl-CoA (R04030, EC 6.2.1.26). Catalysed by o-succinylbenzoate---CoA ligase: HD73_5169.
Step 6: 2-Succinylbenzoyl-CoA <=> 1,4-Dihydroxy-2-naphthoyl-CoA. 2-Succinylbenzoyl-CoA <=> 1,4-Dihydroxy-2-naphthoyl-CoA + H2O (R07263, EC 4.1.3.36). Catalysed by naphthoate synthase: HD73_5170.
Step 7: 1,4-Dihydroxy-2-naphthoyl-CoA <=> 1,4-Dihydroxy-2-naphthoate. 1,4-Dihydroxy-2-naphthoyl-CoA + H2O <=> 1,4-Dihydroxy-2-naphthoate + CoA (R07262, EC 3.1.2.28). Catalysed by 1,4-dihydroxy-2-naphthoyl-CoA hydrolase: HD73_5213.
Step 8: 1,4-Dihydroxy-2-naphthoate + all-trans-Polyprenyl diphosphate <=> Demethylmenaquinol. all-trans-Polyprenyl diphosphate + 1,4-Dihydroxy-2-naphthoate <=> Demethylmenaquinol + Diphosphate + CO2 (R10757, EC 2.5.1.74). Catalysed by 1,4-dihydroxy-2-naphthoate polyprenyltransferase: HD73_2811, HD73_5174.
Step 9: Demethylmenaquinol <=> Menaquinol. Demethylmenaquinol + S-Adenosyl-L-methionine <=> Menaquinol + S-Adenosyl-L-homocysteine (R09736, EC 2.1.1.163). Catalysed by demethylmenaquinone methyltransferase / 2-methoxy-6-polyprenyl-1,4-benzoquinol methylase: HD73_1742.

## Reaction sequence 16
Step 1: D-Glyceraldehyde 3-phosphate + Pyruvate <=> 1-Deoxy-D-xylulose 5-phosphate. Pyruvate + D-Glyceraldehyde 3-phosphate <=> 1-Deoxy-D-xylulose 5-phosphate + CO2 (R05636, EC 2.2.1.7). Catalysed by 1-deoxy-D-xylulose-5-phosphate synthase: HD73_4479.
Step 2: 1-Deoxy-D-xylulose 5-phosphate <=> 2-C-Methyl-D-erythritol 4-phosphate. 2-C-Methyl-D-erythritol 4-phosphate + NADP+ <=> 1-Deoxy-D-xylulose 5-phosphate + NADPH + H+ (R05688, EC 1.1.1.267). Catalysed by 1-deoxy-D-xylulose-5-phosphate reductoisomerase: HD73_3605, HD73_4104.
Step 3: 2-C-Methyl-D-erythritol 4-phosphate <=> 4-(Cytidine 5'-diphospho)-2-C-methyl-D-erythritol. 2-C-Methyl-D-erythritol 4-phosphate + CTP <=> 4-(Cytidine 5'-diphospho)-2-C-methyl-D-erythritol + Diphosphate (R05633, EC 2.7.7.60). Catalysed by 2-C-methyl-D-erythritol 4-phosphate cytidylyltransferase: HD73_0085.
Step 4: 4-(Cytidine 5'-diphospho)-2-C-methyl-D-erythritol <=> 2-Phospho-4-(cytidine 5'-diphospho)-2-C-methyl-D-erythritol. 4-(Cytidine 5'-diphospho)-2-C-methyl-D-erythritol + ATP <=> 2-Phospho-4-(cytidine 5'-diphospho)-2-C-methyl-D-erythritol + ADP (R05634, EC 2.7.1.148). Catalysed by 4-diphosphocytidyl-2-C-methyl-D-erythritol kinase: HD73_0043.
Step 5: 2-Phospho-4-(cytidine 5'-diphospho)-2-C-methyl-D-erythritol <=> 2-C-Methyl-D-erythritol 2,4-cyclodiphosphate. 2-Phospho-4-(cytidine 5'-diphospho)-2-C-methyl-D-erythritol <=> 2-C-Methyl-D-erythritol 2,4-cyclodiphosphate + CMP (R05637, EC 4.6.1.12). Catalysed by 2-C-methyl-D-erythritol 2,4-cyclodiphosphate synthase: HD73_0086.
Step 6: 2-C-Methyl-D-erythritol 2,4-cyclodiphosphate <=> 1-Hydroxy-2-methyl-2-butenyl 4-diphosphate. 2-C-Methyl-D-erythritol 2,4-cyclodiphosphate + 2 Reduced ferredoxin <=> 1-Hydroxy-2-methyl-2-butenyl 4-diphosphate + H2O + 2 Oxidized ferredoxin (R08689, EC 1.17.7.1). Catalysed by (E)-4-hydroxy-3-methylbut-2-enyl-diphosphate synthase: HD73_4584. Alternatively: 1-Hydroxy-2-methyl-2-butenyl 4-diphosphate + H2O + Oxidized flavodoxin <=> 2-C-Methyl-D-erythritol 2,4-cyclodiphosphate + Reduced flavodoxin (R10859, EC 1.17.7.3). Catalysed by (E)-4-hydroxy-3-methylbut-2-enyl-diphosphate synthase: HD73_4584.
Step 7: 1-Hydroxy-2-methyl-2-butenyl 4-diphosphate <=> Isopentenyl diphosphate. 1-Hydroxy-2-methyl-2-butenyl 4-diphosphate + 2 Reduced ferredoxin + 2 H+ <=> Isopentenyl diphosphate + 2 Oxidized ferredoxin + H2O (R05884, EC 1.17.7.4). Catalysed by 4-hydroxy-3-methylbut-2-en-1-yl diphosphate reductase: HD73_4593.
Step 8: Isopentenyl diphosphate <=> Dimethylallyl diphosphate (R01123, EC 5.3.3.2). Catalysed by isopentenyl-diphosphate Delta-isomerase: HD73_1728.

## Reaction sequence 17
Step 1: L-Glutamyl-tRNA(Glu) <=> (S)-4-Amino-5-oxopentanoate. L-Glutamyl-tRNA(Glu) + NADPH + H+ <=> (S)-4-Amino-5-oxopentanoate + tRNA(Glu) + NADP+ (R04109, EC 1.2.1.70). Catalysed by glutamyl-tRNA reductase: HD73_4773.
Step 2: (S)-4-Amino-5-oxopentanoate <=> 5-Aminolevulinate. 5-Aminolevulinate <=> (S)-4-Amino-5-oxopentanoate (R02272, EC 5.4.3.8). Catalysed by glutamate-1-semialdehyde 2,1-aminomutase: HD73_0601, HD73_4768.
Step 3: 5-Aminolevulinate <=> Porphobilinogen. 2 5-Aminolevulinate <=> Porphobilinogen + 2 H2O (R00036, EC 4.2.1.24). Catalysed by porphobilinogen synthase: HD73_4769.
Step 4: Porphobilinogen <=> Hydroxymethylbilane. 4 Porphobilinogen + H2O <=> Hydroxymethylbilane + 4 Ammonia (R00084, EC 2.5.1.61). Catalysed by hydroxymethylbilane synthase: HD73_4771.
Step 5: Hydroxymethylbilane <=> Uroporphyrinogen III. Hydroxymethylbilane <=> Uroporphyrinogen III + H2O (R03165, EC 4.2.1.75). Catalysed by uroporphyrinogen-III synthase: HD73_4770; uroporphyrinogen III methyltransferase / synthase: HD73_2388.
Step 6: Uroporphyrinogen III <=> Coproporphyrinogen III. Uroporphyrinogen III <=> Coproporphyrinogen III + 4 CO2 (R03197, EC 4.1.1.37). Catalysed by uroporphyrinogen decarboxylase: HD73_1222.
Step 7: Coproporphyrinogen III <=> Coproporphyrin III. Coproporphyrinogen III + 3 Oxygen <=> Coproporphyrin III + 3 Hydrogen peroxide (R04178, EC 1.3.3.15). Catalysed by protoporphyrinogen/coproporphyrinogen III oxidase: HD73_1224, HD73_2639.
Step 8: Coproporphyrin III <=> Fe-coproporphyrin III. Fe-coproporphyrin III + 2 H+ <=> Coproporphyrin III + Fe2+ (R11329, EC 4.99.1.9). Catalysed by protoporphyrin/coproporphyrin ferrochelatase: HD73_1223, HD73_1375.
Step 9: Fe-coproporphyrin III <=> Heme. Fe-coproporphyrin III + 2 Hydrogen peroxide <=> Heme + 2 CO2 + 4 H2O (R11522, EC 1.3.98.5). Catalysed by hydrogen peroxide-dependent heme synthase: HD73_5801.

## Reaction sequence 18
Step 1: ADP <=> dADP. dADP + Thioredoxin disulfide + H2O <=> Thioredoxin + ADP (R02017, EC 1.17.4.1). Catalysed by ribonucleoside-diphosphate reductase alpha chain: HD73_1583; ribonucleoside-diphosphate reductase beta chain: HD73_1584.
Step 2: dADP <=> dATP. ATP + dADP <=> ADP + dATP (R01137, EC 2.7.4.6). Catalysed by nucleoside-diphosphate kinase: HD73_1744.
Step 3: New starting compound: GDP <=> dGDP. dGDP + Thioredoxin disulfide + H2O <=> GDP + Thioredoxin (R02019, EC 1.17.4.1). Catalysed by ribonucleoside-diphosphate reductase alpha chain: HD73_1583; ribonucleoside-diphosphate reductase beta chain: HD73_1584.
Step 4: dGDP <=> dGTP. ATP + dGDP <=> ADP + dGTP (R01857, EC 2.7.4.6). Catalysed by nucleoside-diphosphate kinase: HD73_1744.
Step 5: New starting compound: CDP <=> dCDP. dCDP + Thioredoxin disulfide + H2O <=> Thioredoxin + CDP (R02024, EC 1.17.4.1). Catalysed by ribonucleoside-diphosphate reductase alpha chain: HD73_1583; ribonucleoside-diphosphate reductase beta chain: HD73_1584.
Step 6: dCDP <=> dCTP. ATP + dCDP <=> ADP + dCTP (R02326, EC 2.7.4.6). Catalysed by nucleoside-diphosphate kinase: HD73_1744.
Step 7: New starting compound: UDP <=> dUDP. dUDP + Thioredoxin disulfide + H2O <=> Thioredoxin + UDP (R02018, EC 1.17.4.1). Catalysed by ribonucleoside-diphosphate reductase alpha chain: HD73_1583; ribonucleoside-diphosphate reductase beta chain: HD73_1584.
Step 8: dUDP <=> dUTP. ATP + dUDP <=> ADP + dUTP (R02331, EC 2.7.4.6). Catalysed by nucleoside-diphosphate kinase: HD73_1744.

## Reaction sequence 19
Step 1: L-Glutamyl-tRNA(Glu) <=> (S)-4-Amino-5-oxopentanoate. Reaction R04109 (HD73_4773), as in step 1 of reaction sequence 17.
Step 2: (S)-4-Amino-5-oxopentanoate <=> 5-Aminolevulinate. Reaction R02272 (HD73_0601, HD73_4768), as in step 2 of reaction sequence 17.
Step 3: 5-Aminolevulinate <=> Porphobilinogen. Reaction R00036 (HD73_4769), as in step 3 of reaction sequence 17.
Step 4: Porphobilinogen <=> Hydroxymethylbilane. Reaction R00084 (HD73_4771), as in step 4 of reaction sequence 17.
Step 5: Hydroxymethylbilane <=> Uroporphyrinogen III. Reaction R03165 (HD73_4770, HD73_2388), as in step 5 of reaction sequence 17.
Step 6: Uroporphyrinogen III <=> Precorrin 2. 2 S-Adenosyl-L-methionine + Uroporphyrinogen III <=> 2 S-Adenosyl-L-homocysteine + Precorrin 2 (R03194, EC 2.1.1.107). Catalysed by uroporphyrin-III C-methyltransferase: HD73_1656; uroporphyrinogen III methyltransferase / synthase: HD73_2388.
Step 7: Precorrin 2 <=> Sirohydrochlorin. Precorrin 2 + NAD+ <=> Sirohydrochlorin + NADH + H+ (R03947, EC 1.3.1.76). Catalysed by precorrin-2 dehydrogenase: HD73_1658, HD73_2386.
Step 8: Sirohydrochlorin <=> Siroheme. Siroheme + 2 H+ <=> Fe2+ + Sirohydrochlorin (R02864, EC 4.99.1.4). Catalysed by sirohydrochlorin ferrochelatase: HD73_1657.

## Reaction sequence 20
Step 1: GTP <=> Formamidopyrimidine nucleoside triphosphate. Reaction R00428 (HD73_1740), as in step 1 of reaction sequence 3.
Step 2: Formamidopyrimidine nucleoside triphosphate <=> 2,5-Diaminopyrimidine nucleoside triphosphate. Reaction R05046 (HD73_1740), as in step 2 of reaction sequence 3.
Step 3: 2,5-Diaminopyrimidine nucleoside triphosphate <=> 2,5-Diamino-6-(5'-triphosphoryl-3',4'-trihydroxy-2'-oxopentyl)-amino-4-oxopyrimidine. Reaction R05048 (HD73_1740), as in step 3 of reaction sequence 3.
Step 4: 2,5-Diamino-6-(5'-triphosphoryl-3',4'-trihydroxy-2'-oxopentyl)-amino-4-oxopyrimidine <=> 7,8-Dihydroneopterin 3'-triphosphate. Reaction R04639 (HD73_1740), as in step 4 of reaction sequence 3.
Step 5: 7,8-Dihydroneopterin 3'-triphosphate <=> 6-Carboxy-5,6,7,8-tetrahydropterin. 7,8-Dihydroneopterin 3'-triphosphate + H2O <=> 6-Carboxy-5,6,7,8-tetrahydropterin + Acetaldehyde + Triphosphate (R09959, EC 4.1.2.50). Catalysed by 6-pyruvoyltetrahydropterin/6-carboxytetrahydropterin synthase: HD73_1573.
Step 6: 6-Carboxy-5,6,7,8-tetrahydropterin <=> 7-Carboxy-7-carbaguanine. 6-Carboxy-5,6,7,8-tetrahydropterin <=> 7-Carboxy-7-carbaguanine + Ammonia (R10002, EC 4.3.99.3). Catalysed by 7-carboxy-7-deazaguanine synthase: HD73_1574.
Step 7: 7-Carboxy-7-carbaguanine <=> 7-Cyano-7-carbaguanine. 2 ATP + Ammonia + 7-Carboxy-7-carbaguanine <=> 2 AMP + 2 Diphosphate + 7-Cyano-7-carbaguanine (R09978, EC 6.3.4.20). Catalysed by 7-cyano-7-deazaguanine synthase: HD73_1572.
Step 8: 7-Cyano-7-carbaguanine <=> 7-Aminomethyl-7-carbaguanine. 7-Aminomethyl-7-carbaguanine + 2 NADP+ <=> 7-Cyano-7-carbaguanine + 2 NADPH + 2 H+ (R07605, EC 1.7.1.13). Catalysed by 7-cyano-7-deazaguanine reductase: HD73_1575.

## Reaction sequence 21 (genes listed for only part of it)
Step 1: Oxaloacetate + Propanoyl-CoA <=> 2-Methylcitrate. 2-Methylcitrate + CoA <=> Propanoyl-CoA + Oxaloacetate + H2O (R00931, EC 2.3.3.5). Catalysed by 2-methylcitrate synthase: HD73_4889.
Step 2: 2-Methylcitrate <=> 2-Methyl-trans-aconitate. Reaction R11263. No gene is listed for this step.
Step 3: 2-Methyl-trans-aconitate <=> (Z)-But-2-ene-1,2,3-tricarboxylate. Reaction R11264. No gene is listed for this step.
- Alternative to steps 2-3: 2-Methylcitrate <=> (Z)-But-2-ene-1,2,3-tricarboxylate. 2-Methylcitrate <=> (Z)-But-2-ene-1,2,3-tricarboxylate + H2O (R04424, EC 4.2.1.79). Catalysed by 2-methylcitrate dehydratase: HD73_2573.
Step 4: (Z)-But-2-ene-1,2,3-tricarboxylate <=> (2S,3R)-3-Hydroxybutane-1,2,3-tricarboxylate. (2S,3R)-3-Hydroxybutane-1,2,3-tricarboxylate <=> (Z)-But-2-ene-1,2,3-tricarboxylate + H2O (R04425, EC 4.2.1.99). Catalysed by aconitate hydratase A / 2-methylisocitrate dehydratase: HD73_3890.
Step 5: (2S,3R)-3-Hydroxybutane-1,2,3-tricarboxylate <=> Succinate. (2S,3R)-3-Hydroxybutane-1,2,3-tricarboxylate <=> Pyruvate + Succinate (R00409, EC 4.1.3.30). Catalysed by isocitrate/methylisocitrate lyase: HD73_1290; methylisocitrate lyase: HD73_2574.
Step 6: Succinate <=> Fumarate. Reaction R02164 (HD73_4810, HD73_4809, HD73_4811), as in step 8 of reaction sequence 2.
Step 7: Fumarate <=> (S)-Malate. Reaction R01082 (HD73_0553, HD73_1954), as in step 9 of reaction sequence 2.

Name of this pathway: Metabolic pathways - Bacillus thuringiensis serovar kurstaki HD73
KEGG pathway btt01100
